C5-Branched dibasic acid metabolism - Campylobacter jejuni subsp. jejuni 00-2544
KEGG pathway cjen00660
Organism: Campylobacter jejuni subsp. jejuni 00-2544 (Prokaryotes > Bacteria > Campylobacterota > Campylobacter)
Projected from a reference pathway through KEGG orthologs, so not all of it need apply to this organism.
Class: Metabolism > Carbohydrate metabolism

Isoleucine biosynthesis, pyruvate => 2-oxobutanoate (module M00535, partly present):
(1) Pyruvate => (R)-2-Methylmalate. Reaction R07399. No gene is listed for this step.
(2) (R)-2-Methylmalate <=> 2-Methylmaleate. (R)-2-Methylmalate <=> 2-Methylmaleate + H2O (R03896, EC 4.2.1.35). Catalysed by 3-isopropylmalate/(R)-2-methylmalate dehydratase large subunit: N755_01749; 3-isopropylmalate/(R)-2-methylmalate dehydratase small subunit: leuD (N755_01748).
(3) 2-Methylmaleate <=> D-erythro-3-Methylmalate. 2-Methylmaleate + H2O <=> D-erythro-3-Methylmalate (R03898, EC 4.2.1.35). Catalysed by 3-isopropylmalate/(R)-2-methylmalate dehydratase large subunit: N755_01749; 3-isopropylmalate/(R)-2-methylmalate dehydratase small subunit: leuD.
(4) D-erythro-3-Methylmalate <=> 2-Oxobutanoate. 2-Oxobutanoate + CO2 + NADH + H+ <=> D-erythro-3-Methylmalate + NAD+ (R00994, EC 1.1.1.85). Catalysed by 3-isopropylmalate dehydrogenase: N755_01750.

Further reactions:
Pyruvate => (S)-2-Acetolactate. (S)-2-Acetolactate + CO2 <=> 2 Pyruvate (R00226, EC 2.2.1.6). Catalysed by acetolactate synthase I/II/III large subunit: N755_00607; acetolactate synthase I/III small subunit: N755_00608.
Itaconate <=> Itaconyl-CoA. ATP + Itaconate + CoA <=> ADP + Orthophosphate + Itaconyl-CoA (R02404, EC 6.2.1.5). Catalysed by succinyl-CoA synthetase alpha subunit: N755_00567; succinyl-CoA synthetase beta subunit: sucC (N755_00566).
